A KEGG organism pathway
Organism: Brucella abortus 63 75 (Prokaryotes > Bacteria > Alphaproteobacteria > Brucella)
Genes are placed on KEGG's reference pathway by orthology. The organism may not use every step.

## Reaction sequence 1
1. L-Glutamate => 4-Aminobutanoate. L-Glutamate <=> 4-Aminobutanoate + CO2 (R00261, EC 4.1.1.15). Catalysed by glutamate decarboxylase: DK49_2422.
2. 4-Aminobutanoate <=> Succinate semialdehyde. 4-Aminobutanoate + Pyruvate <=> Succinate semialdehyde + L-Alanine (R10178, EC 2.6.1.96). Catalysed by 4-aminobutyrate---pyruvate transaminase: DK49_2054.
3. Succinate semialdehyde => Succinate. Succinate semialdehyde + NAD+ + H2O <=> Succinate + NADH + H+ (R00713, EC 1.2.1.16). Catalysed by succinate-semialdehyde dehydrogenase / glutarate-semialdehyde dehydrogenase: DK49_1369, DK49_2461, DK49_3074. Alternatively: Succinate semialdehyde + NADP+ + H2O <=> Succinate + NADPH + H+ (R00714, EC 1.2.1.16, 1.2.1.79). Catalysed by succinate-semialdehyde dehydrogenase / glutarate-semialdehyde dehydrogenase: DK49_1369, DK49_2461, DK49_3074.

## Further reactions
  L-Glutamate <=> Ammonia + 2-Oxoglutarate. L-Glutamate + NAD+ + H2O <=> 2-Oxoglutarate + Ammonia + NADH + H+ (R00243, EC 1.4.1.2). Catalysed by glutamate dehydrogenase: DK49_1524.
  L-Glutamate <=> Ammonia + 2-Oxoglutarate. L-Glutamate + NADP+ + H2O <=> 2-Oxoglutarate + Ammonia + NADPH + H+ (R00248, EC 1.4.1.13, 1.4.1.4). Catalysed by glutamate dehydrogenase (NADP+): gdhA (DK49_6); glutamate synthase (NADPH) large chain: DK49_2162; glutamate synthase (NADPH) small chain: gltD (DK49_2163).
  L-Glutamine + 2-Oxoglutarate => L-Glutamate. 2 L-Glutamate + NADP+ <=> L-Glutamine + 2-Oxoglutarate + NADPH + H+ (R00114, EC 1.4.1.13). Catalysed by glutamate synthase (NADPH) large chain: DK49_2162; glutamate synthase (NADPH) small chain: gltD.
  L-Glutamate => L-Glutamine. ATP + L-Glutamate + Ammonia <=> ADP + Orthophosphate + L-Glutamine (R00253, EC 6.3.1.2). Catalysed by glutamine synthetase: DK49_2751, DK49_2782, glnA (DK49_766).
  L-Glutamine => Ammonia + L-Glutamate. L-Glutamine + H2O <=> L-Glutamate + Ammonia (R00256, EC 3.5.1.2, 6.3.5.5). Catalysed by glutaminase: glsA (DK49_2424); carbamoyl-phosphate synthase large subunit: carB (DK49_1226); carbamoyl-phosphate synthase small subunit: carA (DK49_1222); phosphoribosylformylglycinamidine synthase subunit PurQ / glutaminase: purQ (DK49_612).
  L-Glutamine => Carbamoyl phosphate. 2 ATP + L-Glutamine + HCO3- + H2O <=> 2 ADP + Orthophosphate + L-Glutamate + Carbamoyl phosphate (R00575, EC 6.3.5.5). Catalysed by carbamoyl-phosphate synthase large subunit: carB; carbamoyl-phosphate synthase small subunit: carA.
  L-Glutamine => D-Glucosamine 6-phosphate. L-Glutamine + D-Fructose 6-phosphate <=> L-Glutamate + D-Glucosamine 6-phosphate (R00768, EC 2.6.1.16). Catalysed by glutamine---fructose-6-phosphate transaminase (isomerizing): glmS (DK49_2611), DK49_2917.
  L-Glutamine => 5-Phosphoribosylamine. 5-Phosphoribosylamine + Diphosphate + L-Glutamate <=> L-Glutamine + 5-Phospho-alpha-D-ribose 1-diphosphate + H2O (R01072, EC 2.4.2.14). Catalysed by amidophosphoribosyltransferase: purF (DK49_244).
  (S)-1-Pyrroline-5-carboxylate <=> L-Glutamate. (S)-1-Pyrroline-5-carboxylate + NAD+ + 2 H2O <=> L-Glutamate + NADH + H+ (R00707, EC 1.2.1.88). Catalysed by RHH-type transcriptional regulator, proline utilization regulon repressor / proline dehydrogenase / delta 1-pyrroline-5-carboxylate dehydrogenase: DK49_2742.
  (S)-1-Pyrroline-5-carboxylate <=> L-Glutamate. (S)-1-Pyrroline-5-carboxylate + NADP+ + 2 H2O <=> L-Glutamate + NADPH + H+ (R00708, EC 1.2.1.88). Catalysed by RHH-type transcriptional regulator, proline utilization regulon repressor / proline dehydrogenase / delta 1-pyrroline-5-carboxylate dehydrogenase: DK49_2742.
  L-Aspartate <=> Oxaloacetate. L-Aspartate + 2-Oxoglutarate <=> Oxaloacetate + L-Glutamate (R00355, EC 2.6.1.1). Catalysed by aspartate aminotransferase: DK49_1231.
  L-Asparagine => L-Aspartate. L-Asparagine + H2O <=> L-Aspartate + Ammonia (R00485, EC 3.5.1.1). Catalysed by L-asparaginase: DK49_1655, DK49_1657.
  L-Aspartate => Fumarate. L-Aspartate <=> Fumarate + Ammonia (R00490, EC 4.3.1.1). Catalysed by aspartate ammonia-lyase: DK49_1653.
  L-Aspartate => N6-(1,2-Dicarboxyethyl)-AMP. GTP + IMP + L-Aspartate <=> GDP + Orthophosphate + N6-(1,2-Dicarboxyethyl)-AMP (R01135, EC 6.3.4.4). Catalysed by adenylosuccinate synthase: purA (DK49_1407).
  N6-(1,2-Dicarboxyethyl)-AMP => Fumarate. N6-(1,2-Dicarboxyethyl)-AMP <=> Fumarate + AMP (R01083, EC 4.3.2.2). Catalysed by adenylosuccinate lyase: purB (DK49_619).
  L-Aspartate => N-Carbamoyl-L-aspartate. Carbamoyl phosphate + L-Aspartate <=> Orthophosphate + N-Carbamoyl-L-aspartate (R01397, EC 2.1.3.2). Catalysed by aspartate carbamoyltransferase catalytic subunit: pyrB (DK49_2628).
  L-Aspartate => N-(L-Arginino)succinate. ATP + L-Citrulline + L-Aspartate <=> AMP + Diphosphate + N-(L-Arginino)succinate (R01954, EC 6.3.4.5). Catalysed by argininosuccinate synthase: argG (DK49_1942).
  N-(L-Arginino)succinate => Fumarate. N-(L-Arginino)succinate <=> Fumarate + L-Arginine (R01086, EC 4.3.2.1). Catalysed by argininosuccinate lyase: argH (DK49_1674).

Name of this pathway: Alanine, aspartate and glutamate metabolism - Brucella abortus 63 75
KEGG pathway babt00250
Class: Metabolism > Amino acid metabolism

## Modules complete in this genome
  GABA (gamma-Aminobutyrate) shunt (M00027)
